One subsystem of Thermotoga_maritima_MSB8_SEED_model (Waschina/gapseqEval), a genome-scale metabolic model of Thermotoga maritima MSB8: 3 reactions and 2 genes.
The model file names no subsystems; reactions are grouped by the subsystem or pathway that their identifiers have in BiGG, VMH, KEGG or MetaCyc, so a group may be only a fragment of its pathway.

reaction | equation | compartment | EC | gene rule | PMID
6-Amino-2-oxohexanoate cyclation | 2-Oxo-6-aminocaproate => H2O + H+ + delta1-Piperideine-2-carboxylate | cytosol_0 | - | unknown gene | -
5-Aminopentanamide amidohydrolase | H2O + 5-Aminopentanamide => NH3 + 5-Aminopentanoate | cytosol_0 | 3.5.1.30 | fig|243274.17.peg.181 or fig|243274.17.peg.181 | -
N2 D 1 carboxylethyl L lysine NADP plus oxidoreductase L lysine forming | H2O + NADP + Lysopine <=> NADPH + Pyruvate + L-Lysine + H+ | cytosol_0 | 1.5.1.16 | fig|243274.17.peg.578 | -

Genes: fig|243274.17.peg.181, fig|243274.17.peg.578

Subsystem: Lysine degradation